One subsystem of Achromobacter xylosoxidans GCA_001051055.1 (cristalzucsd/Achromobacter_xylosoxidans), a genome-scale metabolic model of Achromobacter xylosoxidans: 18 reactions and 20 genes.
The model file names no subsystems; reactions are grouped by the subsystem or pathway that their identifiers have in BiGG, VMH, KEGG or MetaCyc, so a group may be only a fragment of its pathway.

1. Homoserine O-succinyltransferase, EC 2.3.1.46
   L-Homoserine + Succinyl-CoA => O-Succinyl-L-homoserine + CoA  (cytoplasm)

2. O-succinylhomoserine lyase (L-cysteine), EC 2.5.1.48
   L-Cysteine + O-Succinyl-L-homoserine => H+ + L-Cystathionine + Succinate  (cytoplasm)

3. Cystathionine b-lyase, EC 4.4.1.8
   L-Cystathionine + H2O => Ammonium + Pyruvate + L-Homocysteine  (cytoplasm)
   Genes: G_AKP87664__46__1 or G_AKP90679__46__1 or G_AKP90596__46__1 or G_AKP92740__46__1

4. Methionine synthase, EC 2.1.1.13
   5-Methyltetrahydrofolate + L-Homocysteine => H+ + L-Methionine + 5,6,7,8-Tetrahydrofolate  (cytoplasm)
   Genes: G_AKP88017__46__1 or G_AKP87801__46__1 or G_AKP89140__46__1 or G_AKP91827__46__1

5. Methionine adenosyltransferase, EC 2.5.1.6
   L-Methionine + ATP + H2O => Phosphate + S-Adenosyl-L-methionine + Diphosphate  (cytoplasm)
   Genes: G_AKP92575__46__1

6. Homocysteine S-methyltransferase, EC 2.1.1.10
   S-Adenosyl-L-methionine + L-Homocysteine => H+ + L-Methionine + S-Adenosyl-L-homocysteine  (cytoplasm)
   Genes: G_AKP91028__46__1

7. S-adenosylhomocysteine nucleosidase, EC 3.2.2.9
   S-Adenosyl-L-homocysteine + H2O => S-Ribosyl-L-homocysteine + Adenine  (cytoplasm)

8. S-ribosylhomocysteine cleavage enzyme, EC 4.4.1.21
   S-Ribosyl-L-homocysteine => 4,5-dihydroxy-2,3-pentanedione + L-Homocysteine  (cytoplasm)

9. Autoinducer-2 kinase
   4,5-dihydroxy-2,3-pentanedione + ATP => H+ + ADP + (4S)-4-hydroxy-5-phosphonooxypentane-2,3-dione  (cytoplasm)
   Genes: G_AKP88051__46__1

10. Phospho-AI-2 isomerase
   (4S)-4-hydroxy-5-phosphonooxypentane-2,3-dione => 3-hydroxy-5-phosphonooxypentane-2,4-dione  (cytoplasm)

11. 3-hydroxy-2,4-pentadione 5-phosphate thiolase
   3-hydroxy-5-phosphonooxypentane-2,4-dione + CoA => Dihydroxyacetone phosphate + Acetyl-CoA  (cytoplasm)

12. L-amino acid N-acyltransferase
   Acetyl-CoA + L-Methionine <=> H+ + N-Acetylmethionine + CoA  (cytoplasm)
   Genes: G_AKP88591__46__1

13. 4,5-dihydroxy-2,3-pentanedione cyclization (spontaneous)
   4,5-dihydroxy-2,3-pentanedione => (2R,4S)-2-methyl-2,4-dihydroxydihydrofuran-3-one  (cytoplasm)
   Genes: none (spontaneous)

14. (2R,4S)-2-methyl-2,3,3,4-tetrahydroxytetrahydrofuran synthesis (spontaneous)
   (2R,4S)-2-methyl-2,4-dihydroxydihydrofuran-3-one + H2O => (2R,4S)-2-methyl-2,3,3,4-tetrahydroxytetrahydrofuran  (cytoplasm)
   Genes: none (spontaneous)

15. Methionine oxidation 2 (spontaneous)
   L-Methionine + Hydrogen peroxide => H2O + L-methionine-R-sulfoxide  (cytoplasm)
   Genes: G_AKP90257__46__1 or G_AKP88012__46__1

16. L-methionine-R-sulfoxide reductase, EC 1.8.4.14
   Reduced thioredoxin + L-methionine-R-sulfoxide => L-Methionine + Oxidized thioredoxin + H2O  (cytoplasm)
   Genes: G_AKP88321__46__1 or G_AKP91408__46__1 or G_AKP91108__46__1 or (G_AKP88321__46__1 and G_AKP91408__46__1) or G_AKP90250__46__1 or G_AKP90653__46__1

17. Methionine oxidation (spontaneous)
   L-Methionine + Hydrogen peroxide => H2O + L-Methionine Sulfoxide  (cytoplasm)
   Genes: G_AKP90216__46__1

18. L-methionine-S-oxide reductase, EC 1.8.4.14, 1.8.4.13
   Reduced thioredoxin + L-Methionine Sulfoxide => L-Methionine + Oxidized thioredoxin + H2O  (cytoplasm)
   Genes: G_AKP88321__46__1 or G_AKP91408__46__1 or G_AKP91108__46__1 or (G_AKP88321__46__1 and G_AKP91408__46__1) or G_AKP90250__46__1 or G_AKP90653__46__1

Subsystem: Methionine Metabolism